Vitamin B6 metabolism in an organism or community that the file does not name
Subsystem of Model Exported from COBRA Toolbox (emilpaulitz/PCM), a genome-scale metabolic model of an organism or community that the file does not name. It holds 9 reactions and 3 genes.

reaction | equation | compartment | EC | gene rule | PMID
pyridoxamine-5'-phosphate:oxygen oxidoreductase (deaminating) | H2O, water + O2, oxygen + H+, proton + Pyridoxamine phosphate => Ammonia + Hydrogen peroxide + Pyridoxal phosphate | chloroplast | 1.4.3.5 | At5g49970 | -
pyridoxal-5'-phosphate phosphohydrolase | H2O, water + Pyridoxal phosphate <=> Orthophosphate + 2 H+, proton + Pyridoxal | chloroplast | 3.1.3.74 | At2g33255 | -
pyridoxine:NADP+ 4-oxidoreductase | NADP+ + Pyridoxine <=> NADPH + H+, proton + Pyridoxal | chloroplast | 1.1.1.65 | At5g53580 | -
ATP:pyridoxal 5'-phosphotransferase | Adenosine 5-triphosphate + H+, proton + Pyridoxal => Adenosine 5-diphosphate + Pyridoxal phosphate | chloroplast | 2.7.1.35 | - | -
ATP:pyridoxine 5'-phosphotransferase | Adenosine 5-triphosphate + H+, proton + Pyridoxine => Adenosine 5-diphosphate + Pyridoxine phosphate | chloroplast | 2.7.1.35 | - | -
pyridoxine 5'-phosphate:oxygen oxidoreductase | O2, oxygen + Pyridoxine phosphate => Hydrogen peroxide + Pyridoxal phosphate | chloroplast | 1.4.3.5 | At5g49970 | -
pyridoxine-5'-phosphate phosphohydrolase | H2O, water + Pyridoxine phosphate => Orthophosphate + 2 H+, proton + Pyridoxine | chloroplast | 3.1.3.74 | - | -
ATP:pyridoxal 5'-phosphotransferase | Adenosine 5-triphosphate + H+, proton + Pyridoxamine => Adenosine 5-diphosphate + Pyridoxamine phosphate | chloroplast | 2.7.1.35 | - | -
pyridoxamine:oxygen oxidoreductase (deaminating) | H2O, water + O2, oxygen + H+, proton + Pyridoxamine <=> Ammonia + Hydrogen peroxide + Pyridoxal | chloroplast | 1.4.3.5 | At5g49970 | -

Genes: At5g49970, At5g53580, At2g33255